Path2Models BMID000000140668: Carotenoid biosynthesis
Organism: Arthrobacter aurescens (strain TC1)
7 reactions and 3 genes.
The model assigns no subsystems; reactions are grouped by the KEGG pathway of their KEGG reaction, so a group may be only a fragment of its pathway. Arrows are two-way because the pipeline did not curate directions.

1. Geranylgeranyl-diphosphate:geranylgeranyl-diphosphate geranylgeranyltransferase (MNXR57020_i), EC 2.5.1.32, 2.5.1.99
   2 Geranylgeranyl diphosphate <=> diphosphate(3-) + (1R,2R,3R)-prephytoene diphosphate  (intracellular)
   KEGG R02065

2. prephytoene diphosphate:geranylgeranyl-diphosphate geranylgeranyltransferase (MNXR8603_i), EC 2.5.1.32, 2.5.1.99
   diphosphate(3-) + all-trans-phytoene <=> (1R,2R,3R)-prephytoene diphosphate  (intracellular)
   Genes: MetaCyc_GI59_319_MONOMER
   KEGG R07270

3. prephytoene diphosphate:geranylgeranyl-diphosphate geranylgeranyltransferase (MNXR15602_i), EC 2.5.1.32
   diphosphate(3-) + 15-cis-phytoene <=> (1R,2R,3R)-prephytoene diphosphate  (intracellular)
   KEGG R04218

4. 15-cis-phytoene:acceptor oxidoreductase (MNXR61213_i), EC 1.3.99.-, 1.3.99.28, 1.3.99.29, 1.3.99.30, 1.3.99.31
   15-cis-phytoene + an oxidized electron acceptor <=> all-trans-phytofluene + AH2  (intracellular)
   Genes: AAur_0318 or MetaCyc_GI59_318_MONOMER
   KEGG R09692

5. 15-cis-phytoene:acceptor oxidoreductase (MNXR59715_i), EC 1.3.5.5, 1.3.99.-, 1.3.99.28, 1.3.99.29, 1.3.99.30, 1.3.99.31
   all-trans-zeta-carotene + AH2 <=> all-trans-phytofluene + an oxidized electron acceptor  (intracellular)
   Genes: AAur_0318
   KEGG R04787

6. Neurosporene, hydrogen-donor:oxygen oxidoreductase (MNXR59719_i), EC 1.3.5.6, 1.3.99.26, 1.3.99.30, 1.3.99.31
   2 H2O + lycopene + an oxidized electron acceptor <=> AH2 + dioxygen + neurosporene  (intracellular)
   Genes: AAur_0318
   KEGG R04800

7. zeta-Carotene, hydrogen-donor:oxygen oxidoreductase (MNXR59717_i), EC 1.3.5.6, 1.3.99.26, 1.3.99.28, 1.3.99.30, 1.3.99.31
   2 H2O + an oxidized electron acceptor + neurosporene <=> all-trans-zeta-carotene + AH2 + dioxygen  (intracellular)
   Genes: AAur_0318
   KEGG R04798

Genes: AAur_0318, MetaCyc_GI59_318_MONOMER, MetaCyc_GI59_319_MONOMER